Cardiolipin Biosynthesis CL(12:0/14:0/14:0/i-19:0) (PW266125)

Organism: Mus musculus
Category: Metabolic
Propagated by homology from PW191633

Summary:
Cardiolipin (CL) is an important component of the inner mitochondrial membrane where it constitutes about 20% of the total lipid composition. It is essential for the optimal function of numerous enzymes that are involved in mitochondrial energy metabolism (Wikipedia). Cardiolipin biosynthesis occurs mainly in the mitochondria, but there also exists an alternative synthesis route for CDP-diacylglycerol that takes place in the endoplasmic reticulum. This second route may supplement this pathway. All membrane-localized enzymes are coloured dark green in the image. First, dihydroxyacetone phosphate (or glycerone phosphate) from glycolysis is used by the cytosolic enzyme glycerol-3-phosphate dehydrogenase [NAD(+)] to synthesize sn-glycerol 3-phosphate. Second, the mitochondrial outer membrane enzyme glycerol-3-phosphate acyltransferase esterifies an acyl-group to the sn-1 position of sn-glycerol 3-phosphate to form 1-acyl-sn-glycerol 3-phosphate (lysophosphatidic acid or LPA). Third, the enzyme 1-acyl-sn-glycerol-3-phosphate acyltransferase converts LPA into phosphatidic acid (PA or 1,2-diacyl-sn-glycerol 3-phosphate) by esterifying an acyl-group to the sn-2 position of the glycerol backbone. PA is then transferred to the inner mitochondrial membrane to continue cardiolipin synthesis. Fourth, magnesium-dependent phosphatidate cytidylyltransferase catalyzes the conversion of PA into CDP-diacylglycerol. Fifth, CDP-diacylglycerol--glycerol-3-phosphate 3-phosphatidyltransferase synthesizes phosphatidylglycerophosphate (PGP). Sixth, phosphatidylglycerophosphatase and protein-tyrosine phosphatase dephosphorylates PGP to form phosphatidylglycerol (PG). Last, cardiolipin synthase catalyzes the synthesis of cardiolipin by transferring a phosphatidyl group from a second CDP-diacylglycerol to PG. It requires a divalent metal cation cofactor.

Proteins:
Glycerol-3-phosphate dehydrogenase [NAD(+)], cytoplasmic (Gpd1, P13707); Glycerol-3-phosphate dehydrogenase [NAD(+)], cytoplasmic (Gpd1, Q5DTS5); 1-Acyl-sn-glycerol-3-phosphate acyltransferase epsilon (Agpat5, Q9D1E8); 1-acyl-sn-glycerol-3-phosphate acyltransferase epsilon (Agpat5, Q8CGN6); Phosphatidate cytidylyltransferase 2 (Cds2, Q99L43); Phosphatidate cytidylyltransferase 2 (Cds2, Q6NSU1); CDP-diacylglycerol--glycerol-3-phosphate 3-phosphatidyltransferase, mitochondrial (Pgs1, Q8BHF7); CDP-diacylglycerol--glycerol-3-phosphate 3-phosphatidyltransferase, mitochondrial (Pgs1, Q8R4R7); Phosphatidylglycerophosphatase and protein-tyrosine phosphatase 1 (Ptpmt1, Q66GT5); Phosphatidylglycerophosphatase and protein-tyrosine phosphatase 1 (Ptpmt1, Q9D622); Glycerol-3-phosphate acyltransferase; Cardiolipin synthase

Genes in the diagram:
Gpam, Crls1

Metabolites:
CDP-DG(12:0/14:0); Coenzyme A; Cytidine monophosphate; Cytidine triphosphate; Dihydroxyacetone phosphate; Glycerol 3-phosphate; Hydrogen Ion; Lauroyl-CoA; LysoPA(12:0/0:0); NAD; NADH; PA(12:0/14:0); PG(16:0/16:0); PGP(12:0/14:0); Phosphate; Pyrophosphate; Tetradecanoyl-CoA ; Water

Reactions among these elements:
1. Dihydroxyacetone phosphate + NADH => Glycerol 3-phosphate + NAD; catalysed by Glycerol-3-phosphate dehydrogenase [NAD(+)], cytoplasmic (Gpd1)
2. Lauroyl-CoA + Glycerol 3-phosphate => Coenzyme A + LysoPA(12:0/0:0); catalysed by Glycerol-3-phosphate acyltransferase (Gpam), glycerol-3-phosphate acyltransferase